# De Novo Triacylglycerol Biosynthesis TG(i-22:0/15:0/a-17:0) (SMP0104237, PW105277)

Organism: Mus musculus
Category: Metabolic
Propagated by homology from PW042614

## Summary
A triglyceride (TG, triacylglycerol, TAG, or triacylglyceride) is an ester derived from glycerol and three fatty acids. Triglycerides are the main constituents of body fat in humans and other animals, as well as vegetable fat. They are also present in the blood to enable the bidirectional transference of adipose fat and blood glucose from the liver, and are a major component of human skin oils (Wikipedia). De novo biosynthesis of triglycerides is also known as the phosphatidic acid pathway, and it is mainly associated with the liver and adipose tissue. All membrane-localized enzymes are coloured dark green in the image. First, dihydroxyacetone phosphate (or glycerone phosphate) from glycolysis is used by the cytosolic enzyme glycerol-3-phosphate dehydrogenase [NAD(+)] to synthesize sn-glycerol 3-phosphate. Second, the mitochondrial outer membrane enzyme glycerol-3-phosphate acyltransferase esterifies an acyl-group to the sn-1 position of sn-glycerol 3-phosphate to form 1-acyl-sn-glycerol 3-phosphate (lysophosphatidic acid or LPA). The next three steps are localized to the endoplasmic reticulum membrane. The enzyme 1-acyl-sn-glycerol-3-phosphate acyltransferase converts LPA into phosphatidic acid (1,2-diacyl-sn-glycerol 3-phosphate) by esterifying an acyl-group to the sn-2 position of the glycerol backbone. Next, magnesium-dependent phosphatidate phosphatase catalyzes the conversion of phosphatidic acid into diacylglycerol. Last, the enzyme diacylglycerol O-acyltransferase synthesizes triacylglycerol from diacylglycerol and a fatty acyl-CoA.

## Steps
1. NADH + Dihydroxyacetone phosphate + Hydrogen Ion => NAD + Glycerol 3-phosphate; enzyme: Glycerol-3-phosphate dehydrogenase [NAD(+)], cytoplasmic (Gpd1)
2. Isodocosanoyl-CoA + Glycerol 3-phosphate => Coenzyme A + LPA(i-22:0/0:0); enzyme: Glycerol-3-phosphate acyltransferase 1, mitochondrial (Gpam)
3. Transport: LPA(i-22:0/0:0) [Mitochondrial Outer Membrane] => LPA(i-22:0/0:0) [Endoplasmic Reticulum Membrane]
4. LPA(i-22:0/0:0) + Pentadecanoyl-CoA => Coenzyme A + PA(i-22:0/15:0); enzyme: 1-acyl-sn-glycerol-3-phosphate acyltransferase beta (Agpat2)
5. Water + PA(i-22:0/15:0) => DG(i-22:0/15:0/0:0) + Phosphate; enzyme: Phosphatidate phosphatase LPIN1 (Lpin1)
6. Anteisoheptadecanoyl-CoA + DG(i-22:0/15:0/0:0) => Coenzyme A + TG(i-22:0/15:0/a-17:0); enzyme: Diacylglycerol O-acyltransferase 1 (Dgat1)

## Linked pathways
Glycolysis via Dihydroxyacetone phosphate

## Proteins
Diacylglycerol O-acyltransferase 1 (Dgat1, Q9Z2A7); Glycerol-3-phosphate acyltransferase 1, mitochondrial (Gpam, Q61586); Phosphatidate phosphatase LPIN1 (Lpin1, Q91ZP3); 1-acyl-sn-glycerol-3-phosphate acyltransferase beta (Agpat2, Q8K3K7); Glycerol-3-phosphate dehydrogenase [NAD(+)], cytoplasmic (Gpd1, P13707)

## Metabolites
Anteisoheptadecanoyl-CoA; Coenzyme A; DG(i-22:0/15:0/0:0); Dihydroxyacetone phosphate; Glycerol 3-phosphate; Hydrogen Ion; Isodocosanoyl-CoA; LPA(i-22:0/0:0); NAD; NADH; PA(i-22:0/15:0); Pentadecanoyl-CoA; Phosphate; TG(i-22:0/15:0/a-17:0); Water

## References
PMID 8944226